One subsystem of Path2Models BMID000000141405, a genome-scale metabolic model of Acinetobacter baumannii (strain AYE): 8 reactions and 11 genes.
The model assigns no subsystems; reactions are grouped by the KEGG pathway of their KEGG reaction, so a group may be only a fragment of its pathway. Arrows are two-way because the pipeline did not curate directions.

1. 4-Maleylacetoacetate cis-trans-isomerase, EC 5.2.1.2
   4-maleylacetoacetate <=> 4-fumarylacetoacetate(2-)  (intracellular)
   Genes: ABAYE0067 or MetaCyc_GJXF_68_MONOMER
   KEGG R03181

2. 4-fumarylacetoacetate fumarylhydrolase, EC 3.7.1.2
   H2O + 4-fumarylacetoacetate(2-) <=> H(+) + acetoacetate + fumarate(2-)  (intracellular)
   Genes: ABAYE0068 or MetaCyc_GJXF_69_MONOMER
   KEGG R01364

3. Phenylacetaldehyde:NAD+ oxidoreductase, EC 1.2.1.39, 1.2.1.5
   H2O + phenylacetaldehyde + NAD(+) <=> 2 H(+) + NADH(2-) + phenylacetate  (intracellular)
   Genes: ABAYE1712 or MetaCyc_GJXF_1664_MONOMER
   KEGG R02536

4. 2-phenylacetamide amidohydrolase, EC 3.5.1.4
   H(+) + H2O + 2-phenylacetamide <=> H(+) + NH4(+) + phenylacetate  (intracellular)
   Genes: ABAYE1700
   KEGG R02540

5. R05551, EC 3.5.1.4, 3.5.1.49
   H2O + acrylamide <=> acrylate + NH4(+)  (intracellular)
   Genes: ABAYE1700 or MetaCyc_GJXF_1652_MONOMER or MetaCyc_GJXF_1741_MONOMER or MetaCyc_GJXF_2333_MONOMER
   KEGG R05551

6. Acrylonitrile aminohydrolase, EC 3.5.5.1, 3.5.5.5, 3.5.5.7
   H(+) + 2 H2O + acrylonitrile <=> H(+) + acrylate + NH4(+)  (intracellular)
   KEGG R05358

7. Homogentisate:oxygen 1,2-oxidoreductase (decyclizing), EC 1.13.11.5
   H(+) + 4-maleylacetoacetate <=> homogentisate + dioxygen  (intracellular)
   Genes: MetaCyc_GJXF_67_MONOMER
   KEGG R02519

8. acrylamide hydro-lyase, EC 4.2.1.66, 4.2.1.84
   H2O + acrylonitrile <=> acrylamide  (intracellular)
   KEGG R05379

Subsystem: Styrene degradation